Cofactor and Prosthetic Group Biosynthesis in Pantoea sp. OXWO6B1
Subsystem of Pantoea_sp_OXWO6B1 (RamanLab/Metabolic-Modelling-of-the-ISS-Microbiome), a genome-scale metabolic model of Pantoea sp. OXWO6B1. It holds 3 reactions and 1 gene.
The model file names no subsystems; reactions are grouped by the subsystem or pathway that their identifiers have in BiGG, VMH, KEGG or MetaCyc, so a group may be only a fragment of its pathway.

reaction | equation | compartment | EC | gene rule | PMID
thiazole phosphate synthesis | ATP + L-Tyrosine + L-Cysteine + 1-deoxy-D-xylulose5-phosphate → H2O + CO2 + PPi + AMP + L-Alanine + 2 H+ + 4-Methyl-5--2-phosphoethyl-thiazole + 4-Hydroxy-benzylalcohol | cytosol | - | A6A26_22985 | -
S-adenosylmethione:2-demethylmenaquinone methyltransferase | 2-Demethylmenaquinone 8 + S-Adenosyl-L-methionine → H+ + S-Adenosyl-homocysteine + Menaquinone 8 | cytosol | - | - | -
O-Succinylbenzoyl-CoA 1,4-dihydroxy-2-naphthoate-lyase | 1-4-Dihydroxy-2-naphthoate + CoA → Succinylbenzoyl-CoA | cytosol | 4.1.3.36 | - | -